One subsystem of Betaproteobacteria_bacterium (AuReMe/HoloInteract), a genome-scale metabolic model of Betaproteobacteria bacterium: 3 reactions and 9 genes.

1. acetyl-CoA carboxylase biotin carboxyl carrier protein
   ATP + acetyl-CoA + hydrogencarbonate → ADP + phosphate + malonyl-CoA + H+  (cytosol)
   Genes: (IPN24_09515) or (IPN24_06395) or (IPN24_19710) or (IPN24_13215) or (IPN24_12955) or (IPN24_19715) or (IPN24_01565)

2. ACP S-malonyltransferase
   malonyl-CoA + a soluble [acyl-carrier protein] → coenzyme A + a malonyl-[acp]  (cytosol)
   Genes: IPN24_14070

3. beta-ketoacyl-ACP synthase II
   an acetyl-[acp] + a malonyl-[acp] + H+ → a soluble [acyl-carrier protein] + an acetoacetyl-[acp] + CO2  (cytosol)
   Genes: IPN24_14055

Genes: IPN24_14055, IPN24_09515, IPN24_06395, IPN24_19710, IPN24_13215, IPN24_12955, IPN24_19715, IPN24_01565, IPN24_14070

Subsystem: PWY66-429